Pathway: Nitrogen metabolism - Rhodopseudomonas palustris DX-1
KEGG pathway rpx00910
Organism: Rhodopseudomonas palustris DX-1 (Prokaryotes > Bacteria > Alphaproteobacteria > Rhodopseudomonas)
Derived from the reference map by orthology, which does not show that the pathway is active here.
Only part of this genome's gene assignments is listed here.
Class: Metabolism > Energy metabolism

[Denitrification, nitrate => nitrogen (module M00529, partly present)]
1) Nitrate <=> Nitrite. Reaction R00798.
2) Nitrite => Nitric oxide. Nitric oxide + H2O + Ferricytochrome c <=> Nitrite + Ferrocytochrome c + H+ (R00783, EC 1.7.2.1). Catalysed by nitrite reductase (NO-forming): Rpdx1_4349. Alternatively: Nitric oxide + H2O + Oxidized azurin <=> Nitrite + Reduced azurin + H+ (R00785, EC 1.7.2.1). Catalysed by nitrite reductase (NO-forming): Rpdx1_4349.
3) Nitric oxide => Nitrous oxide. 2 Nitric oxide + 2 Ferrocytochrome c + 2 H+ <=> Nitrous oxide + 2 Ferricytochrome c + H2O (R00294, EC 1.7.2.5). Catalysed by nitric oxide reductase subunit B: Rpdx1_4064.
4) Nitrous oxide => Nitrogen. Nitrogen + 2 Ferricytochrome c + H2O <=> Nitrous oxide + 2 Ferrocytochrome c + 2 H+ (R02804, EC 1.7.2.4). Catalysed by nitrous-oxide reductase: Rpdx1_3443.

[Further reactions]
Nitrogen => Ammonia. 16 ATP + Nitrogen + 8 Reduced ferredoxin + 8 H+ + 16 H2O <=> 16 Orthophosphate + 16 ADP + 8 Oxidized ferredoxin + 2 Ammonia + Hydrogen (R05185, EC 1.18.6.1). Catalysed by nitrogenase delta subunit: Rpdx1_3124; nitrogenase molybdenum-iron protein alpha chain: Rpdx1_3123, Rpdx1_4797; nitrogenase iron protein NifH: Rpdx1_3122, Rpdx1_4798; nitrogenase molybdenum-iron protein beta chain: Rpdx1_3125, Rpdx1_4796.
Nitrite => Ammonia. Ammonia + 2 H2O + 6 Oxidized ferredoxin <=> Nitrite + 6 Reduced ferredoxin + 6 H+ (R00790, EC 1.7.7.1). Catalysed by ferredoxin-nitrite reductase: Rpdx1_1640.
Ammonia => L-Glutamine. ATP + L-Glutamate + Ammonia <=> ADP + Orthophosphate + L-Glutamine (R00253, EC 6.3.1.2). Catalysed by glutamine synthetase: Rpdx1_1136, Rpdx1_2474, Rpdx1_4426.
L-Glutamate <=> Ammonia. L-Glutamate + NADP+ + H2O <=> 2-Oxoglutarate + Ammonia + NADPH + H+ (R00248, EC 1.4.1.13). Catalysed by glutamate synthase (NADPH) large chain: Rpdx1_1054; glutamate synthase (NADPH) small chain: Rpdx1_1055, Rpdx1_4897.
L-Glutamine => L-Glutamate. 2 L-Glutamate + NADP+ <=> L-Glutamine + 2-Oxoglutarate + NADPH + H+ (R00114, EC 1.4.1.13). Catalysed by glutamate synthase (NADPH) large chain: Rpdx1_1054; glutamate synthase (NADPH) small chain: Rpdx1_1055, Rpdx1_4897.
CO2 => HCO3-. HCO3- + H+ <=> CO2 + H2O (R10092, EC 4.2.1.1). Catalysed by carbonic anhydrase: Rpdx1_0403, Rpdx1_0959; carbonic anhydrase: Rpdx1_0954; carbonic anhydrase: Rpdx1_1951.
HCO3- + Cyanate => Carbamate. Cyanate + H+ + HCO3- <=> CO2 + Carbamate (R03546, EC 4.2.1.104). Catalysed by cyanate lyase: Rpdx1_3412.
2-Nitropropane => Nitrite. Ethylnitronate + Oxygen + Reduced FMN <=> Acetaldehyde + Nitrite + FMN + H2O (R00025, EC 1.13.12.16). Catalysed by nitronate monooxygenase: Rpdx1_1694, Rpdx1_2313, Rpdx1_4883.
Formamide => Ammonia + Formate. Formamide + H2O <=> Formate + Ammonia (R00524, EC 3.5.1.49). Catalysed by formamidase: Rpdx1_3576, Rpdx1_4193.
Nitrile => Ammonia. Nitrile + 2 H2O <=> Carboxylate + Ammonia (R00540, EC 3.5.5.1). Catalysed by nitrilase: Rpdx1_4378.

[Other genes on the map]
Rpdx1_3413: ABC transporter related protein [K15578; EC 7.3.2.4]

[Modules complete in this genome]
Nitrogen fixation, nitrogen => ammonia (M00175)
